One subsystem of candida_albicans (mohammadmirhakkak/Candida-albicans-microbiome-interaction), a genome-scale metabolic model of Candida albicans: 5 reactions and 2 genes.
The model file names no subsystems; reactions are grouped by the subsystem or pathway that their identifiers have in BiGG, VMH, KEGG or MetaCyc, so a group may be only a fragment of its pathway.

- H2O + 4-Fluorobenzoyl-CoA <-> 4-hydroxybenzoyl-CoA + Fluoride in the cytosol. 4-fluorobenzoyl CoA fluorohydrolase, no gene assigned.
- H2O + 4-chlorobenzoyl-coA <-> chloride + 4-hydroxybenzoyl-CoA in the cytosol. 4-Chlorobenzoyl CoA chlorohydrolase, no gene assigned.
- H2O + 4-Fluoromuconolactone <-> 2-maleylacetate + Fluoride in the cytosol. 4-fluoromuconolactone lactonohydrolase, no gene assigned.
- H2O + 5-Fluoromuconolactone <-> 2-maleylacetate + Fluoride in the cytosol. 5-fluoromuconolactone lactonohydrolase, no gene assigned.
- O-acetyl-L-homoserine + selenocysteine <-> acetate + L-selenocystathionine in the cytosol. O-Acetylhomoserine succinate-lyase (adding cysteine), encoded by STR2 [CAALFM_C103760CA] or CAALFM_CR09010CA.

Subsystem: Fluorobenzoate degradation